EMBL GEMs Noviherbaspirillum massiliense JC206: Reactions with no subsystem
Organism: Noviherbaspirillum massiliense JC206
17 reactions and 11 genes.

reaction | equation | compartment | EC | gene rule | PMID
ALCD3: Alcohol dehydrogenase (propanol) | Nicotinamide adenine dinucleotide + 1-Propanol <-> H+ + Nicotinamide adenine dinucleotide - reduced + Propanal | cytosol | 1.1.1.202 | WP_019139952.1 | -
ASR2: Arsenate reductase (thioredoxin) | Arsenate + Reduced thioredoxin -> Arsenite + H2O + Oxidized thioredoxin | cytosol | 1.20.4.4 | WP_034348468.1 | -
CYSS2 | O-Acetyl-L-serine + Thiosulfate -> Acetate + S-Sulfo-L-cysteine | cytosol | 2.5.1.47 | WP_019141727.1 | -
ECOAH5_2: 3 hydroxyacyl CoA dehydratase  3 hydroxydodecanoyl CoA | (S)-3-Hydroxydodecanoyl-CoA <-> H2O + Trans Dodec 2 enoyl CoA | cytosol | - | WP_020693867.1 | -
GRXR: Glutaredoxin reductase | Glutaredoxin (oxidized) + 2 Reduced glutathione -> Glutaredoxin (reduced) + Oxidized glutathione | cytosol | 1.8.4.2 | WP_019139618.1 or WP_026076031.1 | -
GTHPe_1: Glutathione peroxidase | Oxidized glutathione + 2 H2O <-> 2 Reduced glutathione + Hydrogen peroxide | extracellular space | - | WP_019139509.1 | -
HACD1_2: 3 hydroxyacyl CoA dehydrogenase  acetoacetyl CoA | Acetoacetyl-CoA + H+ + Nicotinamide adenine dinucleotide - reduced <-> Nicotinamide adenine dinucleotide + S 3 Hydroxybutyryl CoA | cytosol | - | WP_019142002.1 | -
ECOAH1_2: 3 hydroxyacyl CoA dehydratase  3 hydroxybutanoyl CoA | S 3 Hydroxybutyryl CoA <-> Crotonoyl-CoA + H2O | cytosol | - | WP_020693867.1 | -
KAT2: 3-ketoacyl-CoA thiolase | 3-Oxohexanoyl-CoA + Coenzyme A -> Acetyl-CoA + Butanoyl-CoA | cytosol | 2.3.1.9 | WP_019139826.1 or WP_019140520.1 | -
HMGCOASi: Hydroxymethylglutaryl CoA synthase (ir) | Acetoacetyl-CoA + Acetyl-CoA + H2O -> Coenzyme A + H+ + Hydroxymethylglutaryl CoA | cytosol | 2.3.3.10 | - | -
KAT3: 3-ketoacyl-CoA thiolase | 3-Oxooctanoyl-CoA + Coenzyme A -> Acetyl-CoA + Hexanoyl-CoA (n-C6:0CoA) | cytosol | 2.3.1.9 | WP_019140520.1 | -
KAT4: 3-ketoacyl-CoA thiolase | 3-Oxodecanoyl-CoA + Coenzyme A -> Acetyl-CoA + Octanoyl-CoA (n-C8:0CoA) | cytosol | 2.3.1.9 | WP_019140520.1 | -
KAT5: 3-ketoacyl-CoA thiolase | 3-Oxododecanoyl-CoA + Coenzyme A -> Acetyl-CoA + Decanoyl-CoA (n-C10:0CoA) | cytosol | 2.3.1.9 | WP_019140520.1 | -
KAT6: 3-ketoacyl-CoA thiolase | 3-Oxotetradecanoyl-CoA + Coenzyme A -> Acetyl-CoA + Dodecanoyl-CoA (n-C12:0CoA) | cytosol | 2.3.1.9 | WP_019140520.1 | -
KAT7: 3-ketoacyl-CoA thiolase | 3-Oxohexadecanoyl-CoA + Coenzyme A -> Acetyl-CoA + Tetradecanoyl-CoA (n-C14:0CoA) | cytosol | 2.3.1.9 | WP_019140520.1 | -
PGM_1: Phosphoglycerate mutase | 3-Phospho-D-glycerate <-> D-Glycerate 2-phosphate | cytosol | 5.4.2.12 | WP_019139553.1 | -
Growth: Biomass reaction | 0.000215957 10-Formyltetrahydrofolate + 0.497466 L-Alanine + 0.000215957 S-Adenosyl-L-methionine + 0.286451 L-Arginine + 0.233442 L-Asparagine + 0.233442 L-Aspartate + 52.4155 ATP + 0.00504062 Calcium + 0.00504062 Chloride + 0.000557809 Coenzyme A + 9.68419e-05 Co2+ + 0.129292 CTP + 0.000686609 Cu2+ + 0.0886878 L-Cysteine + 0.0253397 DATP + 0.0261638 DCTP + 0.0261638 DGTP + 0.0253397 DTTP + 0.000215957 Flavin adenine dinucleotide oxidized + 0.00650293 Fe2+ + 0.00756142 Fe3+ + 0.254849 L-Glutamine + 0.254849 L-Glutamate + 0.59329 Glycine + 0.208303 GTP + 47.0666 H2O + 0.0917461 L-Histidine + 0.281354 L-Isoleucine + 0.189029 Potassium + 0.436303 L-Leucine + 0.332324 L-Lysine + 0.148832 L-Methionine + 0.00840103 Magnesium + 0.000215957 5,10-Methylenetetrahydrofolate + 0.000669178 Mn2+ + 9.68419e-05 Menaquinol 8 + 0.00177318 Nicotinamide adenine dinucleotide + 0.000432883 Nicotinamide adenine dinucleotide phosphate + 0.179414 L-Phenylalanine + 0.214074 L-Proline + 0.000215957 Pyridoxal 5'-phosphate + 0.000215957 Riboflavin + 0.208977 L-Serine + 0.004201 Sulfate + 0.000215957 5,6,7,8-Tetrahydrofolate + 0.000215957 Thiamine diphosphate + 0.245675 L-Threonine + 0.0550478 L-Tryptophan + 0.133541 L-Tyrosine + 0.0968419 Undecaprenyl-diphospho-N-acetylmuramoyl-(N-acetylglucosamine)-L-ala-D-glu-meso-2,6-diaminopimeloyl-D-ala-D-ala + 0.139553 UTP + 0.409798 L-Valine + 0.000330231 Zinc -> 52.2462 ADP + 52.2462 H+ + 52.242 Phosphate + 0.749462 Diphosphate | cytosol | - | - | -